A KEGG organism pathway
Organism: Poecilia formosa (Amazon molly) (Eukaryotes > Animals > Fishes > other Teleostei)
Projected from a reference pathway through KEGG orthologs, so not all of it need apply to this organism.

[Reactions]
  epsilon-Caprolactone => 6-Hydroxyhexanoic acid. epsilon-Caprolactone + H2O <=> 6-Hydroxyhexanoic acid (R03751, EC 3.1.1.17). Catalysed by gluconolactonase: rgn (103129453).
  6-Hydroxyhexanoic acid => Adipate semialdehyde. 6-Hydroxyhexanoic acid + NADP+ <=> Adipate semialdehyde + NADPH + H+ (R05231, EC 1.1.1.2). Catalysed by alcohol dehydrogenase (NADP+): akr1a1b (103139820), akr1a1a (103142928).
  1-Hydroxymethylnaphthalene => 1-Naphthaldehyde. 1-Hydroxymethylnaphthalene + NAD+ <=> 1-Naphthaldehyde + NADH + H+ (R06917, EC 1.1.1.1). Catalysed by S-(hydroxymethyl)glutathione dehydrogenase / alcohol dehydrogenase: 103132123, 103132124, 103132667, 103137351, 103137353.
  (2-Naphthyl)methanol => 2-Naphthaldehyde. (2-Naphthyl)methanol + NAD+ <=> 2-Naphthaldehyde + NADH + H+ (R06927, EC 1.1.1.1). Catalysed by S-(hydroxymethyl)glutathione dehydrogenase / alcohol dehydrogenase: 103132123, 103132124, 103132667, 103137351, 103137353.

The pathway described above: Degradation of aromatic compounds - Poecilia formosa (Amazon molly)
KEGG pathway pfor01220
Class: Pathway map
